iSyp821 (desmondlun/MOST): Porphyrin and chlorophyll metabolism
Organism: an organism or community that the file does not name
12 reactions and 11 genes.

1. chlorophyllide-a: NADP+ oxidoreductase (4VCR)
   Divinyl chlorophyllide a + NADPH + H+ => Chlorophyllide a + NADP+  (cytosol)
   Genes: A2638

2. S-Adenosyl-L-methionine:uroporphyrin-III C-methyltransferase (MET8)
   NAD+ + dihydrosirohydrochlorin => NADH + H+ + Sirohydrochlorin  (cytosol)

3. sirohydrochlorin cobalt-lyase (SCoL)
   2 H+ + Co2+ + Sirohydrochlorin => Cobalt-precorrin 2  (cytosol)

4. magnesium-protoporphyrin-IX 13-monomethyl ester,NADPH:oxygen oxidoreductase (MPMEODR1)
   NADPH + O2 + H+ + Magnesium protoporphyrin monomethyl ester => H2O + NADP+ + 13(1)-Hydroxy-magnesium-protoporphyrin IX 13-monomethyl ester  (cytosol)
   Genes: A0707 or A1992

5. magnesium-protoporphyrin-IX 13-monomethyl ester,NADPH:oxygen (MPMEODR2)
   NADPH + O2 + H+ + 13(1)-Hydroxy-magnesium-protoporphyrin IX 13-monomethyl ester => 2 H2O + NADP+ + 13(1)-Oxo-magnesium-protoporphyrin IX 13-monomethyl ester  (cytosol)
   Genes: A0707 or A1992

6. magnesium-protoporphyrin-IX 13-monomethyl ester,NADPH:oxygen (MPMEODR3)
   H+ + NADPH + O2 + 13(1)-Oxo-magnesium-protoporphyrin IX 13-monomethyl ester => 2 H2O + NADP+ + Divinylprotochlorophyllide  (cytosol)
   Genes: A0707 or A1992

7. Nicotinate-nucleotide:dimethylbenzimidazole (NNDBM)
   Nicotinate ribonucleotide + Dimethylbenzimidazole <=> H+ + Niacin + alpha-Ribazole 5'-phosphate  (cytosol)

8. protoporphyrinogen oxidase (PPPGO), EC 1.3.3.4
   Protoporphyrinogen IX + 3 O2 => Protoporphyrin + 3 Hydrogen peroxide  (cytosol)
   Genes: A1599

9. Heme oxygenase (HMOX)
   Protoheme + 3 O2 + 3 NADH + 4 H+ => Biliverdin + Carbon monoxide + Fe2+ + 3 NAD+ + 3 H2O  (cytosol)
   Genes: (A1991 and A1993) or A2508

10. Biliverdin Reductase (BLVDR)
   Biliverdin + NADPH + H+ => Bilirubin + NADP+  (cytosol)
   Genes: A2324

11. phycocyanobilin:ferredoxin oxidoreductase (PCBOR)
   Biliverdin + 4 Reduced ferredoxin + 4 H+ => (3Z)-Phycocyanobilin + 4 Oxidized ferredoxin  (cytosol)
   Genes: A2228

12. ferroxidase (FEROpp), EC 1.16.3.1
   4 Fe2+ + 4 H+ + O2 => Fe3+ + 2 H2O  (cytosol)
   Genes: A2663 and A2664

Genes: A2638, A2324, A2663, A2664, A0707, A1992, A1599, A1991, A1993, A2508, A2228